Cardiolipin Biosynthesis CL(10:0/15:0/i-19:0/25:0) (SMP0178092)

Organism: Homo sapiens
Category: Metabolite Pathway / Metabolic

Summary:
Cardiolipin (CL) is an important component of the inner mitochondrial membrane where it constitutes about 20% of the total lipid composition. It is essential for the optimal function of numerous enzymes that are involved in mitochondrial energy metabolism (Wikipedia). Cardiolipin biosynthesis occurs mainly in the mitochondria, but there also exists an alternative synthesis route for CDP-diacylglycerol that takes place in the endoplasmic reticulum. This second route may supplement this pathway. All membrane-localized enzymes are coloured dark green in the image. First, dihydroxyacetone phosphate (or glycerone phosphate) from glycolysis is used by the cytosolic enzyme glycerol-3-phosphate dehydrogenase [NAD(+)] to synthesize sn-glycerol 3-phosphate. Second, the mitochondrial outer membrane enzyme glycerol-3-phosphate acyltransferase esterifies an acyl-group to the sn-1 position of sn-glycerol 3-phosphate to form 1-acyl-sn-glycerol 3-phosphate (lysophosphatidic acid or LPA). Third, the enzyme 1-acyl-sn-glycerol-3-phosphate acyltransferase converts LPA into phosphatidic acid (PA or 1,2-diacyl-sn-glycerol 3-phosphate) by esterifying an acyl-group to the sn-2 position of the glycerol backbone. PA is then transferred to the inner mitochondrial membrane to continue cardiolipin synthesis. Fourth, magnesium-dependent phosphatidate cytidylyltransferase catalyzes the conversion of PA into CDP-diacylglycerol. Fifth, CDP-diacylglycerol--glycerol-3-phosphate 3-phosphatidyltransferase synthesizes phosphatidylglycerophosphate (PGP). Sixth, phosphatidylglycerophosphatase and protein-tyrosine phosphatase dephosphorylates PGP to form phosphatidylglycerol (PG). Last, cardiolipin synthase catalyzes the synthesis of cardiolipin by transferring a phosphatidyl group from a second CDP-diacylglycerol to PG. It requires a divalent metal cation cofactor.

References:
PMID 16678169, PMID 21173190, PMID 22409430, PMID 16460752, PMID 24549054, PMID 7772607, PMID 14702039, PMID 17974005